Cardiolipin Biosynthesis CL(a-13:0/18:2(9Z,11Z)/i-18:0/i-15:0) (SMP0043546, PW044450)

Organism: Homo sapiens
Category: Disease

Summary
Cardiolipin (CL) is an important component of the inner mitochondrial membrane where it constitutes about 20% of the total lipid composition. It is essential for the optimal function of numerous enzymes that are involved in mitochondrial energy metabolism. (Wikipedia) Cardiolipin biosynthesis occurs mainly in the mitochondria, but there also exists an alternative synthesis route for CDP-diacylglycerol that takes place in the endoplasmic reticulum. This second route may supplement this pathway. All membrane-localized enzymes are coloured dark green in the image. First, dihydroxyacetone phosphate (or glycerone phosphate) from glycolysis is used by the cytosolic enzyme glycerol-3-phosphate dehydrogenase [NAD(+)] to synthesize sn-glycerol 3-phosphate. Second, the mitochondrial outer membrane enzyme glycerol-3-phosphate acyltransferase esterifies an acyl-group to the sn-1 position of sn-glycerol 3-phosphate to form 1-acyl-sn-glycerol 3-phosphate (lysophosphatidic acid or LPA). Third, the enzyme 1-acyl-sn-glycerol-3-phosphate acyltransferase converts LPA into phosphatidic acid (PA or 1,2-diacyl-sn-glycerol 3-phosphate) by esterifying an acyl-group to the sn-2 position of the glycerol backbone. PA is then transferred to the inner mitochondrial membrane to continue cardiolipin synthesis. Fourth, magnesium-dependent phosphatidate cytidylyltransferase catalyzes the conversion of PA into CDP-diacylglycerol. Fifth, CDP-diacylglycerol--glycerol-3-phosphate 3-phosphatidyltransferase synthesizes phosphatidylglycerophosphate (PGP). Sixth, phosphatidylglycerophosphatase and protein-tyrosine phosphatase dephosphorylates PGP to form phosphatidylglycerol (PG). Last, cardiolipin synthase catalyzes the synthesis of cardiolipin by transferring a phosphatidyl group from a second CDP-diacylglycerol to PG. It requires a divalent metal cation cofactor. Newly synthesized cardiolipins undergo remodeling, a process carried out by the enzyme tafazzin. A mutated tafazzin gene disrupts this post-synthetic remodeling and causes Barth syndrome (BTHS), an X-linked human disease (PMID: 16973164). BTHS patients seem to lack acyl specificity and consequently, many potential cardiolipin species can exist (PMID: 16226238).

Proteins
Phosphatidate cytidylyltransferase 2 (CDS2, O95674); Cardiolipin synthase (CRLS1, Q9UJA2); CDP-diacylglycerol--glycerol-3-phosphate 3-phosphatidyltransferase, mitochondrial (PGS1, Q32NB8); Glycerol-3-phosphate acyltransferase 1, mitochondrial (GPAM, Q9HCL2); Glycerol-3-phosphate dehydrogenase [NAD(+)], cytoplasmic (GPD1, P21695); Phosphatidylglycerophosphatase and protein-tyrosine phosphatase 1 (PTPMT1, Q8WUK0); 1-acyl-sn-glycerol-3-phosphate acyltransferase epsilon (AGPAT5, Q9NUQ2)

Metabolites
(9Z,11Z)-Octadecadienoyl-CoA; Anteisotridecanoyl-CoA; CDP-DG(a-13:0/18:2(9Z,11Z)); CDP-DG(i-18:0/i-15:0); CL(a-13:0/18:2(9Z,11Z)/i-18:0/i-15:0); Coenzyme A; Cytidine monophosphate; Cytidine triphosphate; Dihydroxyacetone phosphate; Glycerol 3-phosphate; Hydrogen Ion; LPA(a-13:0/0:0); NAD; NADH; PA(a-13:0/18:2(9Z,11Z)); PG(a-13:0/18:2(9Z,11Z)); PGP(a-13:0/18:2(9Z,11Z)); Phosphate; Pyrophosphate; Water

Reactions
1. NADH + Dihydroxyacetone phosphate + Hydrogen Ion => NAD + Glycerol 3-phosphate; enzyme: Glycerol-3-phosphate dehydrogenase [NAD(+)], cytoplasmic (GPD1)
2. Anteisotridecanoyl-CoA + Glycerol 3-phosphate => Coenzyme A + LPA(a-13:0/0:0); enzyme: Glycerol-3-phosphate acyltransferase 1, mitochondrial (GPAM)
3. LPA(a-13:0/0:0) + (9Z,11Z)-Octadecadienoyl-CoA => Coenzyme A + PA(a-13:0/18:2(9Z,11Z)); enzyme: 1-acyl-sn-glycerol-3-phosphate acyltransferase epsilon (AGPAT5)
4. Cytidine triphosphate + PA(a-13:0/18:2(9Z,11Z)) => CDP-DG(a-13:0/18:2(9Z,11Z)) + Pyrophosphate; enzyme: Phosphatidate cytidylyltransferase 2 (CDS2); EC 2.7.7.41
5. CDP-DG(a-13:0/18:2(9Z,11Z)) + Glycerol 3-phosphate => Cytidine monophosphate + PGP(a-13:0/18:2(9Z,11Z)); enzyme: CDP-diacylglycerol--glycerol-3-phosphate 3-phosphatidyltransferase, mitochondrial (PGS1); EC 2.7.8.5
6. Water + PGP(a-13:0/18:2(9Z,11Z)) => PG(a-13:0/18:2(9Z,11Z)) + Phosphate; enzyme: Phosphatidylglycerophosphatase and protein-tyrosine phosphatase 1 (PTPMT1)
7. PG(a-13:0/18:2(9Z,11Z)) + CDP-DG(i-18:0/i-15:0) => Cytidine monophosphate + CL(a-13:0/18:2(9Z,11Z)/i-18:0/i-15:0); enzyme: Cardiolipin synthase (CRLS1)

Linked pathways
Glycolysis via Dihydroxyacetone phosphate

References
PMID 16678169, PMID 21173190, PMID 22409430, PMID 18238778, PMID 16460752, PMID 24549054, PMID 7772607, PMID 14702039, PMID 17974005